1520815.0 (lanl/friendlyNets): Streptomycin biosynthesis
Organism: Ruminococcaceae bacterium D5
3 reactions and 3 genes.
The model file names no subsystems; reactions are grouped by the subsystem or pathway that their identifiers have in BiGG, VMH, KEGG or MetaCyc, so a group may be only a fragment of its pathway.

reaction | equation | compartment | EC | gene rule | PMID
myo-Inositol:NAD+ 2-oxidoreductase | L-Inositol + NAD <=> 2-Inosose + NADH + H+ | cytosol | 1.1.1.18 | SFJ41327.1 | -
dTTP:alpha-D-glucose-1-phosphate thymidylyltransferase | Glucose-1-phosphate + TTP => dTDPglucose + PPi | cytosol | 2.7.7.24 | SFI81254.1 | -
ATP:D-glucose 6-phosphotransferase | ATP + D-Glucose => ADP + H+ + D-glucose-6-phosphate | cytosol | 2.7.1.1, 2.7.1.2 | SFJ38173.1 | -